A KEGG organism pathway
Organism: Synechococcus sp. KORDI-52 (Prokaryotes > Bacteria > Cyanobacteriota > Synechococcus)
Derived from the reference map by orthology, which does not show that the pathway is active here.

## Reactions
Phenylpyruvate <=> L-Phenylalanine. L-Phenylalanine + 2-Oxoglutarate <=> Phenylpyruvate + L-Glutamate (R00694, EC 2.6.1.1, 2.6.1.9). Catalysed by aspartate aminotransferase: KR52_10080; histidinol-phosphate aminotransferase: KR52_03820.
Phenylpyruvate <=> 2-Hydroxy-3-phenylpropenoate (R01378, EC 5.3.2.1). Catalysed by phenylpyruvate tautomerase: KR52_11595.

The pathway described above: Phenylalanine metabolism - Synechococcus sp. KORDI-52
KEGG pathway synd00360
Class: Metabolism > Amino acid metabolism
